A KEGG organism pathway
Organism: Coxiella endosymbiont of Amblyomma americanum (Prokaryotes > Bacteria > other Gammaproteobacteria > Coxiella)
Derived from the reference map by orthology, which does not show that the pathway is active here.

Genes:
* Z664_00895: mevalonate kinase [K00869; EC 2.7.1.36]
* Z664_00900: mevalonate kinase [K00869; EC 2.7.1.36]
* Z664_02745: isocitrate dehydrogenase [K00031; EC 1.1.1.42]
* Z664_00385: superoxide dismutase [K04564; EC 1.15.1.1]

The pathway described above: Peroxisome - Coxiella endosymbiont of Amblyomma americanum
KEGG pathway cea04146
Class: Cellular Processes > Transport and catabolism
